Cardiolipin Biosynthesis CL(20:3(11Z,14Z,17Z)/18:2(9Z,12Z)/22:5(7Z,10Z,13Z,16Z,19Z)/18:2(9Z,12Z)) (SMP0324806)

Organism: Mus musculus
Category: Metabolite Pathway / Metabolic

Description
Cardiolipin (CL) is an important component of the inner mitochondrial membrane where it constitutes about 20% of the total lipid composition. It is essential for the optimal function of numerous enzymes that are involved in mitochondrial energy metabolism (Wikipedia). Cardiolipin biosynthesis occurs mainly in the mitochondria, but there also exists an alternative synthesis route for CDP-diacylglycerol that takes place in the endoplasmic reticulum. This second route may supplement this pathway. All membrane-localized enzymes are coloured dark green in the image. First, dihydroxyacetone phosphate (or glycerone phosphate) from glycolysis is used by the cytosolic enzyme glycerol-3-phosphate dehydrogenase [NAD(+)] to synthesize sn-glycerol 3-phosphate. Second, the mitochondrial outer membrane enzyme glycerol-3-phosphate acyltransferase esterifies an acyl-group to the sn-1 position of sn-glycerol 3-phosphate to form 1-acyl-sn-glycerol 3-phosphate (lysophosphatidic acid or LPA). Third, the enzyme 1-acyl-sn-glycerol-3-phosphate acyltransferase converts LPA into phosphatidic acid (PA or 1,2-diacyl-sn-glycerol 3-phosphate) by esterifying an acyl-group to the sn-2 position of the glycerol backbone. PA is then transferred to the inner mitochondrial membrane to continue cardiolipin synthesis. Fourth, magnesium-dependent phosphatidate cytidylyltransferase catalyzes the conversion of PA into CDP-diacylglycerol. Fifth, CDP-diacylglycerol--glycerol-3-phosphate 3-phosphatidyltransferase synthesizes phosphatidylglycerophosphate (PGP). Sixth, phosphatidylglycerophosphatase and protein-tyrosine phosphatase dephosphorylates PGP to form phosphatidylglycerol (PG). Last, cardiolipin synthase catalyzes the synthesis of cardiolipin by transferring a phosphatidyl group from a second CDP-diacylglycerol to PG. It requires a divalent metal cation cofactor.

References
PMID 3027100, PMID 3755721, PMID 3015943, PMID 1721057, PMID 16682971, PMID 16141072